One subsystem of C_difficile_630 (cumbof/muODE), a genome-scale metabolic model of an organism or community that the file does not name: 37 reactions.

1. ATP:D-glucose 6-phosphotransferase, EC 2.7.1.1, 2.7.1.2
   D-Glucose + ATP => H+ + ADP + D-glucose-6-phosphate  (cytosol)

2. ITP:D-glucose 6-phosphotransferase, EC 2.7.1.1, 2.7.1.2
   D-Glucose + ITP => H+ + D-glucose-6-phosphate + IDP  (cytosol)

3. ATP:D-fructose 6-phosphotransferase, EC 2.7.1.4
   ATP + D-Fructose => H+ + ADP + D-fructose-6-phosphate  (cytosol)

4. ITP:D-fructose 6-phosphotransferase, EC 2.7.1.1, 2.7.1.2
   D-Fructose + ITP => H+ + IDP + D-fructose-6-phosphate  (cytosol)

5. dATP:D-glucose 6-phosphotransferase, EC 2.7.1.1, 2.7.1.2
   D-Glucose + dATP => H+ + D-glucose-6-phosphate + dADP  (cytosol)

6. dATP:D-fructose 6-phosphotransferase, EC 2.7.1.1, 2.7.1.2
   D-Fructose + dATP => H+ + D-fructose-6-phosphate + dADP  (cytosol)

7. ATP:D-mannose 6-phosphotransferase, EC 2.7.1.1, 2.7.1.2
   ATP + D-Mannose => H+ + ADP + D-mannose-6-phosphate  (cytosol)

8. ITP:D-mannose 6-phosphotransferase, EC 2.7.1.1, 2.7.1.2
   ITP + D-Mannose => H+ + IDP + D-mannose-6-phosphate  (cytosol)

9. dATP:D-mannose 6-phosphotransferase, EC 2.7.1.1, 2.7.1.2
   dATP + D-Mannose => H+ + D-mannose-6-phosphate + dADP  (cytosol)

10. ATP:beta-D-glucose 6-phosphotransferase, EC 2.7.1.1, 2.7.1.2
   beta-D-Glucose + ATP => H+ + ADP + beta-D-Glucose 6-phosphate  (cytosol)

11. ATP:D-glucosamine 6-phosphotransferase, EC 2.7.1.1, 2.7.1.2
   ATP + GLUM => H+ + ADP + D-Glucosamine phosphate  (cytosol)

12. ITP:D-glucosamine 6-phosphotransferase, EC 2.7.1.1, 2.7.1.2
   ITP + GLUM => H+ + IDP + D-Glucosamine phosphate  (cytosol)

13. dATP:D-glucosamine 6-phosphotransferase, EC 2.7.1.1, 2.7.1.2
   dATP + GLUM => H+ + D-Glucosamine phosphate + dADP  (cytosol)

14. ATP:D-hexose 6-phosphotransferase, EC 2.7.1.1, 2.7.1.2
   ATP + D-Hexose => ADP + D-Hexose 6-phosphate  (cytosol)

15. ITP:D-hexose 6-phosphotransferase, EC 2.7.1.1, 2.7.1.2
   ITP + D-Hexose => IDP + D-Hexose 6-phosphate  (cytosol)

16. dATP:D-hexose 6-phosphotransferase, EC 2.7.1.1, 2.7.1.2
   dATP + D-Hexose => dADP + D-Hexose 6-phosphate  (cytosol)

17. ATP:D-hexose 6-phosphotransferase, EC 2.7.1.1, 2.7.1.2
   ATP + Sorbitol => H+ + ADP + Sorbitol 6-phosphate  (cytosol)

18. ITP:D-hexose 6-phosphotransferase, EC 2.7.1.1, 2.7.1.2
   ITP + Sorbitol => H+ + IDP + Sorbitol 6-phosphate  (cytosol)

19. dATP:D-hexose 6-phosphotransferase, EC 2.7.1.1, 2.7.1.2
   Sorbitol + dATP => H+ + dADP + Sorbitol 6-phosphate  (cytosol)

20. ITP:D-glucose 6-phosphotransferase, EC 2.7.1.1, 2.7.1.2
   ITP + ALPHA-D-GLUCOSE => H+ + IDP + 6-O-phosphonato-alpha-D-glucopyranose  (cytosol)

21. ITP:D-glucose 6-phosphotransferase, EC 2.7.1.1, 2.7.1.2
   beta-D-Glucose + ITP => H+ + IDP + beta-D-Glucose 6-phosphate  (cytosol)

22. ATP:D-fructose 6-phosphotransferase, EC 2.7.1.4
   ATP + D-Fructose => H+ + ADP + 6-O-phosphonato-beta-D-fructofuranose  (cytosol)

23. ITP:D-fructose 6-phosphotransferase, EC 2.7.1.1, 2.7.1.2
   D-Fructose + ITP => H+ + IDP + 6-O-phosphonato-beta-D-fructofuranose  (cytosol)

24. dATP:D-glucose 6-phosphotransferase, EC 2.7.1.1, 2.7.1.2
   dATP + ALPHA-D-GLUCOSE => H+ + dADP + 6-O-phosphonato-alpha-D-glucopyranose  (cytosol)

25. dATP:D-glucose 6-phosphotransferase, EC 2.7.1.1, 2.7.1.2
   beta-D-Glucose + dATP => H+ + dADP + beta-D-Glucose 6-phosphate  (cytosol)

26. dATP:D-fructose 6-phosphotransferase, EC 2.7.1.1, 2.7.1.2
   D-Fructose + dATP => H+ + dADP + 6-O-phosphonato-beta-D-fructofuranose  (cytosol)

27. ATP:D-mannose 6-phosphotransferase, EC 2.7.1.1, 2.7.1.2
   ATP + ALPHA-D-MANNOSE => H+ + ADP + D-mannose-6-phosphate  (cytosol)

28. ATP:D-mannose 6-phosphotransferase, EC 2.7.1.1, 2.7.1.2
   ATP + beta-D-Mannose => H+ + ADP + D-mannose-6-phosphate  (cytosol)

29. ITP:D-mannose 6-phosphotransferase, EC 2.7.1.1, 2.7.1.2
   ITP + ALPHA-D-MANNOSE => H+ + IDP + D-mannose-6-phosphate  (cytosol)

30. ITP:D-mannose 6-phosphotransferase, EC 2.7.1.1, 2.7.1.2
   ITP + beta-D-Mannose => H+ + IDP + D-mannose-6-phosphate  (cytosol)

31. dATP:D-mannose 6-phosphotransferase, EC 2.7.1.1, 2.7.1.2
   dATP + ALPHA-D-MANNOSE => H+ + D-mannose-6-phosphate + dADP  (cytosol)

32. dATP:D-mannose 6-phosphotransferase, EC 2.7.1.1, 2.7.1.2
   dATP + beta-D-Mannose => H+ + D-mannose-6-phosphate + dADP  (cytosol)

33. ATP:alpha-D-glucose 6-phosphotransferase, EC 2.7.1.1, 2.7.1.2
   ATP + ALPHA-D-GLUCOSE => H+ + ADP + 6-O-phosphonato-alpha-D-glucopyranose  (cytosol)

34. ATP:D-glucosamine 6-phosphotransferase, EC 2.7.1.1, 2.7.1.2
   ATP + beta-D-Glucosamine => H+ + ADP + D-Glucosamine phosphate  (cytosol)

35. ITP:D-glucosamine 6-phosphotransferase, EC 2.7.1.1, 2.7.1.2
   ITP + beta-D-Glucosamine => H+ + IDP + D-Glucosamine phosphate  (cytosol)

36. dATP:D-glucosamine 6-phosphotransferase, EC 2.7.1.1, 2.7.1.2
   dATP + beta-D-Glucosamine => H+ + D-Glucosamine phosphate + dADP  (cytosol)

37. ATP:D-fructose 6-phosphotransferase, EC 2.7.1.4
   ATP + FRUCTOSE => H+ + ADP + 6-O-phosphonato-beta-D-fructofuranose  (cytosol)

Subsystem: trehalose degradation II (cytosolic)